Pyrimidine synthesis in Escherichia coli PA28
Subsystem of AGORA2 Escherichia coli PA28, a genome-scale metabolic model of Escherichia coli PA28, version 2.01. It holds 23 reactions and 17 genes.

reaction | equation | compartment | EC | gene rule | PMID
Carbamoyl-Phosphate Synthase (Glutamine-Hydrolysing) | 2 ATP + L-glutamine + H2O + Bicarbonate → 2 ADP + Carbamoyl phosphate + L-glutamate + 2 H+ + phosphate | cytosol | 6.3.5.5 | 1005501.3.155_4.peg or 1005501.3.156_1.peg | -
aspartate carbamoyltransferase | L-aspartate + Carbamoyl phosphate → N-Carbamoyl-L-aspartate + H+ + phosphate | cytosol | 2.1.3.2 | 1005501.3.5214_5.peg | -
Dihydroorotase | (S)-dihydroorotate + H2O ⇌ N-Carbamoyl-L-aspartate + H+ | cytosol | 3.5.2.3 | 1005501.3.1465_6.peg | -
CTP Synthase (Glutamine) | ATP + L-glutamine + H2O + UTP → ADP + CTP + L-glutamate + 2 H+ + phosphate | cytosol | 6.3.4.2 | 1005501.3.3575_19.peg | -
dihydoorotic acid dehydrogenase (quinone8) | (S)-dihydroorotate + Ubiquinone-8 → Orotate + Ubiquinol-8 | cytosol | 1.3.5.2 | 1005501.3.1177_12.peg | -
Orotidine-5-phosphate pyrophosphate phosphoribosyltransferase | Orotate + 5-Phospho-alpha-D-ribose 1-diphosphate → Orotidine 5-phosphate + Diphosphate | cytosol | 2.4.2.10 | 1005501.3.4498_13.peg | -
Orotidine-5-Phosphate Decarboxylase | H+ + Orotidine 5-phosphate → CO2 + UMP | cytosol | 4.1.1.23 | 1005501.3.1818_14.peg | -
dihydroorotic acid (menaquinone-8) | (S)-dihydroorotate + Menaquinone 8 → Menaquinol 8 + Orotate | cytosol | 1.3.5.2 | 1005501.3.1177_12.peg | -
Uridine Kinase (ATP:Uridine) | ATP + Uridine → ADP + H+ + UMP | cytosol | 2.7.1.213, 2.7.1.48 | ECPA28_RS12060 | -
cytidine kinase (dCTP:Cytidine) | Cytidine + dCTP → CMP + dCDP + H+ | cytosol | 2.7.1.48 | ECPA28_RS12060 | -
cytidine kinase (dUTP:Cytidine) | Cytidine + dUTP → CMP + dUDP + H+ | cytosol | 2.7.1.48 | ECPA28_RS12060 | -
cytidine kinase (dATP:Cytidine) | Cytidine + dATP → CMP + dADP + H+ | cytosol | 2.7.1.48 | ECPA28_RS12060 | -
cytidine kinase (dGTP:Cytidine) | Cytidine + dGTP → CMP + dGDP + H+ | cytosol | 2.7.1.48 | ECPA28_RS12060 | -
cytidine kinase (dTTP:Cytidine) | Cytidine + dTTP → CMP + dTDP + H+ | cytosol | 2.7.1.48 | ECPA28_RS12060 | -
uridine kinase (GTP:Uridine) | GTP + Uridine → GDP + H+ + UMP | cytosol | 2.7.1.48 | ECPA28_RS12060 | -
uridine kinase (ITP:Uridine) | ITP(3-) + Uridine → H+ + IDP(3-) + UMP | cytosol | 2.7.1.48 | ECPA28_RS12060 | -
uridine kinase (UTP:Uridine) | Uridine + UTP → H+ + UDP + UMP | cytosol | 2.7.1.48 | ECPA28_RS12060 | -
uridine kinase (dCTP:Uridine) | dCTP + Uridine → dCDP + H+ + UMP | cytosol | 2.7.1.48 | ECPA28_RS12060 | -
uridine kinase (dUTP:Uridine) | dUTP + Uridine → dUDP + H+ + UMP | cytosol | 2.7.1.48 | ECPA28_RS12060 | -
uridine kinase (dATP:Uridine) | dATP + Uridine → dADP + H+ + UMP | cytosol | 2.7.1.48 | ECPA28_RS12060 | -
uridine kinase (dGTP:Uridine) | dGTP + Uridine → dGDP + H+ + UMP | cytosol | 2.7.1.48 | ECPA28_RS12060 | -
uridine kinase (dTTP:Uridine) | dTTP + Uridine → dTDP + H+ + UMP | cytosol | 2.7.1.48 | ECPA28_RS12060 | -
yUMP synthetase | alpha-D-Ribose 5-phosphate + uracil ⇌ H2O + Pseudouridine 5-phosphate | cytosol | 4.2.1.70 | (ECPA28_RS10455 and ECPA28_RS06135) or (ECPA28_RS16505 and ECPA28_RS08890 and ECPA28_RS11090 and ECPA28_RS24335 and ECPA28_RS17570 and ECPA28_RS18195) | -